Pathway: Peroxisome - Halomonas sp. SF2003
KEGG pathway haf04146
Organism: Halomonas sp. SF2003 (Prokaryotes > Bacteria > other Gammaproteobacteria > Halomonas)
The steps and any description are KEGG's general ones. This genome's genes are matched to them by orthology.
Class: Cellular Processes > Transport and catabolism

Peroxisomes are essential organelles that play a key role in redox signalling and lipid homeostasis. They contribute to many crucial metabolic processes such as fatty acid oxidation, biosynthesis of ether lipids and free radical detoxification. The biogenesis of peroxisomes starts with the early peroxins PEX3, PEX16 and PEX19 and proceeds via several steps. The import of membrane proteins into peroxisomes needs PEX19 for recognition, targeting and insertion via docking at PEX3. Matrix proteins in the cytosol are recognized by peroxisomal targeting signals (PTS) and transported to the docking complex at the peroxisomal membrane. Peroxisomes' deficiencies lead to severe and often fatal inherited peroxisomal disorders (PD). PDs are usually classified in two groups. The first group is disorders of peroxisome biogenesis which include Zellweger syndrome, and the second group is single peroxisomal enzyme deficiencies.

Genes
  C8233_02555: long-chain fatty acid--CoA ligase [K01897; EC 6.2.1.3]
  C8233_08395: long-chain fatty acid--CoA ligase [K01897; EC 6.2.1.3]
  C8233_03055: NAD(+) diphosphatase [K03426; EC 3.6.1.22]
  C8233_01575: MCD, Malonyl-CoA decarboxylase MCD [K01578; EC 4.1.1.9]
  C8233_14995: NADP-dependent isocitrate dehydrogenase [K00031; EC 1.1.1.42]
  C8233_16035: hydroxymethylglutaryl-CoA lyase [K01640; EC 4.1.3.4]
  C8233_00275: catalase [K03781; EC 1.11.1.6]
  C8233_08425: catalase [K03781; EC 1.11.1.6]
  C8233_08430: catalase HPII [K03781; EC 1.11.1.6]
  C8233_11730: superoxide dismutase [K04565; EC 1.15.1.1]
  C8233_02390: superoxide dismutase [Fe] [K04564; EC 1.15.1.1]
